One subsystem of P. pastoris model iMT1026 v3 (Ampholyt/ppa-yli-comparison), a genome-scale metabolic model of Komagataella phaffii GS115: 7 reactions and 8 genes.

- H+ + ADP + Sulfate <=> Phosphate + Adenosine 5'-phosphosulfate in the cytosol. sulfate adenylyltransferase (ADP) (EC 2.7.7.5), encoded by PAS_chr1-1_0323.
- ATP + Adenosine 5'-phosphosulfate => H+ + ADP + 3'-Phosphoadenylyl sulfate in the cytosol. adenylyl-sulfate kinase (EC 2.7.1.25), encoded by PAS_chr3_0667.
- 3'-Phosphoadenylyl sulfate + Reduced thioredoxin => 2 H+ + Adenosine 3',5'-bisphosphate + Sulfite + Oxidized thioredoxin in the cytosol. phosphoadenylyl-sulfate reductase (thioredoxin) (EC 1.8.4.8), encoded by PAS_chr4_0284.
- H2O + Adenosine 3',5'-bisphosphate => Phosphate + AMP in the cytosol. 3',5'-bisphosphate nucleotidase (EC 3.1.3.7), encoded by PAS_chr2-1_0547.
- 3 H2O + 3 NADP + Hydrogen sulfide <=> 5 H+ + 3 NADPH + Sulfite in the cytosol. sulfite reductase (NADPH2) (EC 1.8.1.2), encoded by PAS_chr4_0369 or PAS_chr3_1084.
- O-Acetyl-L-serine + Hydrogen sulfide => H+ + Acetate + L-Cysteine in the cytosol. cysteine synthase (EC 2.5.1.47), encoded by PAS_chr1-3_0273.
- H+ + ATP + Sulfate => Diphosphate + Adenosine 5'-phosphosulfate in the cytosol. sulfate adenylyltransferase (EC 2.7.2.4), encoded by PAS_chr1-4_0253.

Genes: PAS_chr1-1_0323, PAS_chr3_0667, PAS_chr2-1_0547, PAS_chr1-3_0273, PAS_chr4_0284, PAS_chr1-4_0253, PAS_chr4_0369, PAS_chr3_1084

Subsystem: Cysteine Metabolism